Cardiolipin Biosynthesis CL(18:2(9Z,12Z)/14:0/22:5(7Z,10Z,13Z,16Z,19Z)/14:0) (PW300038)

Organism: Mus musculus
Category: Metabolic
Propagated by homology from PW218487

Description:
Cardiolipin (CL) is an important component of the inner mitochondrial membrane where it constitutes about 20% of the total lipid composition. It is essential for the optimal function of numerous enzymes that are involved in mitochondrial energy metabolism (Wikipedia). Cardiolipin biosynthesis occurs mainly in the mitochondria, but there also exists an alternative synthesis route for CDP-diacylglycerol that takes place in the endoplasmic reticulum. This second route may supplement this pathway. All membrane-localized enzymes are coloured dark green in the image. First, dihydroxyacetone phosphate (or glycerone phosphate) from glycolysis is used by the cytosolic enzyme glycerol-3-phosphate dehydrogenase [NAD(+)] to synthesize sn-glycerol 3-phosphate. Second, the mitochondrial outer membrane enzyme glycerol-3-phosphate acyltransferase esterifies an acyl-group to the sn-1 position of sn-glycerol 3-phosphate to form 1-acyl-sn-glycerol 3-phosphate (lysophosphatidic acid or LPA). Third, the enzyme 1-acyl-sn-glycerol-3-phosphate acyltransferase converts LPA into phosphatidic acid (PA or 1,2-diacyl-sn-glycerol 3-phosphate) by esterifying an acyl-group to the sn-2 position of the glycerol backbone. PA is then transferred to the inner mitochondrial membrane to continue cardiolipin synthesis. Fourth, magnesium-dependent phosphatidate cytidylyltransferase catalyzes the conversion of PA into CDP-diacylglycerol. Fifth, CDP-diacylglycerol--glycerol-3-phosphate 3-phosphatidyltransferase synthesizes phosphatidylglycerophosphate (PGP). Sixth, phosphatidylglycerophosphatase and protein-tyrosine phosphatase dephosphorylates PGP to form phosphatidylglycerol (PG). Last, cardiolipin synthase catalyzes the synthesis of cardiolipin by transferring a phosphatidyl group from a second CDP-diacylglycerol to PG. It requires a divalent metal cation cofactor.

Reactions among these elements:
1. Dihydroxyacetone phosphate + NADH => Glycerol 3-phosphate + NAD; catalyst: Glycerol-3-phosphate dehydrogenase [NAD(+)], cytoplasmic (Gpd1)
2. Linoleoyl-CoA + Glycerol 3-phosphate => Coenzyme A + LysoPA(18:2(9Z,12Z)/0:0); catalyst: Glycerol-3-phosphate acyltransferase (Gpam), glycerol-3-phosphate acyltransferase

Proteins:
Glycerol-3-phosphate dehydrogenase [NAD(+)], cytoplasmic (Gpd1, P13707); Glycerol-3-phosphate dehydrogenase [NAD(+)], cytoplasmic (Gpd1, Q5DTS5); 1-Acyl-sn-glycerol-3-phosphate acyltransferase epsilon (Agpat5, Q9D1E8); 1-acyl-sn-glycerol-3-phosphate acyltransferase epsilon (Agpat5, Q8CGN6); Phosphatidate cytidylyltransferase 2 (Cds2, Q99L43); Phosphatidate cytidylyltransferase 2 (Cds2, Q6NSU1); CDP-diacylglycerol--glycerol-3-phosphate 3-phosphatidyltransferase, mitochondrial (Pgs1, Q8BHF7); CDP-diacylglycerol--glycerol-3-phosphate 3-phosphatidyltransferase, mitochondrial (Pgs1, Q8R4R7); Phosphatidylglycerophosphatase and protein-tyrosine phosphatase 1 (Ptpmt1, Q66GT5); Phosphatidylglycerophosphatase and protein-tyrosine phosphatase 1 (Ptpmt1, Q9D622); Glycerol-3-phosphate acyltransferase; Cardiolipin synthase

Genes in the diagram:
Gpam, Crls1

Metabolites:
Coenzyme A; Cytidine monophosphate; Cytidine triphosphate; Dihydroxyacetone phosphate; Glycerol 3-phosphate; Hydrogen Ion; Linoleoyl-CoA; LysoPA(18:2(9Z,12Z)/0:0); NAD; NADH; PA(18:2(9Z,12Z)/14:0); PG(16:0/16:0); Phosphate; Pyrophosphate; Tetradecanoyl-CoA ; Water